Cardiolipin Biosynthesis CL(16:0/22:6(4Z,7Z,10Z,13Z,16Z,19Z)/18:1(9Z)/22:6(4Z,7Z,10Z,13Z,16Z,19Z)) (SMP0068914, PW069927)

Organism: Mus musculus
Category: Metabolic

Description
Cardiolipin (CL) is an important component of the inner mitochondrial membrane where it constitutes about 20% of the total lipid composition. It is essential for the optimal function of numerous enzymes that are involved in mitochondrial energy metabolism (Wikipedia). Cardiolipin biosynthesis occurs mainly in the mitochondria, but there also exists an alternative synthesis route for CDP-diacylglycerol that takes place in the endoplasmic reticulum. This second route may supplement this pathway. All membrane-localized enzymes are coloured dark green in the image. First, dihydroxyacetone phosphate (or glycerone phosphate) from glycolysis is used by the cytosolic enzyme glycerol-3-phosphate dehydrogenase [NAD(+)] to synthesize sn-glycerol 3-phosphate. Second, the mitochondrial outer membrane enzyme glycerol-3-phosphate acyltransferase esterifies an acyl-group to the sn-1 position of sn-glycerol 3-phosphate to form 1-acyl-sn-glycerol 3-phosphate (lysophosphatidic acid or LPA). Third, the enzyme 1-acyl-sn-glycerol-3-phosphate acyltransferase converts LPA into phosphatidic acid (PA or 1,2-diacyl-sn-glycerol 3-phosphate) by esterifying an acyl-group to the sn-2 position of the glycerol backbone. PA is then transferred to the inner mitochondrial membrane to continue cardiolipin synthesis. Fourth, magnesium-dependent phosphatidate cytidylyltransferase catalyzes the conversion of PA into CDP-diacylglycerol. Fifth, CDP-diacylglycerol--glycerol-3-phosphate 3-phosphatidyltransferase synthesizes phosphatidylglycerophosphate (PGP). Sixth, phosphatidylglycerophosphatase and protein-tyrosine phosphatase dephosphorylates PGP to form phosphatidylglycerol (PG). Last, cardiolipin synthase catalyzes the synthesis of cardiolipin by transferring a phosphatidyl group from a second CDP-diacylglycerol to PG. It requires a divalent metal cation cofactor.

Reactions and transport
1. NADH + Dihydroxyacetone phosphate + Hydrogen Ion => NAD + Glycerol 3-phosphate; enzyme: Glycerol-3-phosphate dehydrogenase [NAD(+)], cytoplasmic (Gpd1)
2. Palmityl-CoA + Glycerol 3-phosphate => Coenzyme A + LPA(16:0/0:0); enzyme: Glycerol-3-phosphate acyltransferase 1, mitochondrial (Gpam)
3. Docosahexaenoyl-CoA + LPA(16:0/0:0) => Coenzyme A + PA(16:0/22:6(4Z,7Z,10Z,13Z,16Z,19Z)); enzyme: 1-acyl-sn-glycerol-3-phosphate acyltransferase epsilon (Agpat5)
4. Transport: PA(16:0/22:6(4Z,7Z,10Z,13Z,16Z,19Z)) [Mitochondrial Outer Membrane] => PA(16:0/22:6(4Z,7Z,10Z,13Z,16Z,19Z)) [Mitochondrial Inner Membrane]
5. Cytidine triphosphate + PA(16:0/22:6(4Z,7Z,10Z,13Z,16Z,19Z)) => CDP-DG(16:0/22:6(4Z,7Z,10Z,13Z,16Z,19Z)) + Pyrophosphate; enzyme: Phosphatidate cytidylyltransferase 2 (Cds2); EC 2.7.7.41
6. CDP-DG(16:0/22:6(4Z,7Z,10Z,13Z,16Z,19Z)) + Glycerol 3-phosphate => Cytidine monophosphate + PGP(16:0/22:6(4Z,7Z,10Z,13Z,16Z,19Z)); enzyme: CDP-diacylglycerol--glycerol-3-phosphate 3-phosphatidyltransferase, mitochondrial (Pgs1); EC 2.7.8.5
7. Water + PGP(16:0/22:6(4Z,7Z,10Z,13Z,16Z,19Z)) => PG(16:0/22:6(4Z,7Z,10Z,13Z,16Z,19Z)) + Phosphate; enzyme: Phosphatidylglycerophosphatase and protein-tyrosine phosphatase 1 (Ptpmt1)
8. CDP-DG(18:1(9Z)/22:6(4Z,7Z,10Z,13Z,16Z,19Z)) + PG(16:0/22:6(4Z,7Z,10Z,13Z,16Z,19Z)) => Cytidine monophosphate + CL(16:0/22:6(4Z,7Z,10Z,13Z,16Z,19Z)/18:1(9Z)/22:6(4Z,7Z,10Z,13Z,16Z,19Z)); enzyme: Cardiolipin synthase (CMP-forming) (Crls1)

Linked pathways
Glycolysis via Dihydroxyacetone phosphate

Proteins
Glycerol-3-phosphate acyltransferase 1, mitochondrial (Gpam, Q61586); Phosphatidylglycerophosphatase and protein-tyrosine phosphatase 1 (Ptpmt1, Q66GT5); CDP-diacylglycerol--glycerol-3-phosphate 3-phosphatidyltransferase, mitochondrial (Pgs1, Q8BHF7); Phosphatidate cytidylyltransferase 2 (Cds2, Q99L43); 1-acyl-sn-glycerol-3-phosphate acyltransferase epsilon (Agpat5, Q9D1E8); Cardiolipin synthase (CMP-forming) (Crls1, Q80ZM8); Glycerol-3-phosphate dehydrogenase [NAD(+)], cytoplasmic (Gpd1, P13707)

Metabolites
CDP-DG(16:0/22:6(4Z,7Z,10Z,13Z,16Z,19Z)); CDP-DG(18:1(9Z)/22:6(4Z,7Z,10Z,13Z,16Z,19Z)); CL(16:0/22:6(4Z,7Z,10Z,13Z,16Z,19Z)/18:1(9Z)/22:6(4Z,7Z,10Z,13Z,16Z,19Z)); Coenzyme A; Cytidine monophosphate; Cytidine triphosphate; Dihydroxyacetone phosphate; Docosahexaenoyl-CoA; Glycerol 3-phosphate; Hydrogen Ion; LPA(16:0/0:0); NAD; NADH; PA(16:0/22:6(4Z,7Z,10Z,13Z,16Z,19Z)); PG(16:0/22:6(4Z,7Z,10Z,13Z,16Z,19Z)); PGP(16:0/22:6(4Z,7Z,10Z,13Z,16Z,19Z)); Palmityl-CoA; Phosphate; Pyrophosphate; Water